A KEGG organism pathway
Organism: Escherichia coli O17:K52:H18 UMN026 (ExPEC) (Prokaryotes > Bacteria > Enterobacteria > Escherichia)
Derived from the reference map by orthology, which does not show that the pathway is active here.

Reaction sequence 1
1. Pyruvate => (S)-2-Acetolactate. (S)-2-Acetolactate + CO2 <=> 2 Pyruvate (R00226, EC 2.2.1.6). Catalysed by acetolactate synthase I/II/III large subunit: ilvI (ECUMN_0078), ilvB (ECUMN_4202), ilvG (ECUMN_4294); acetolactate synthase I/III small subunit: ilvH (ECUMN_0079), ilvN (ECUMN_4201); acetolactate synthase II small subunit: ilvM (ECUMN_4295).
2. (S)-2-Acetolactate <=> 3-Hydroxy-3-methyl-2-oxobutanoic acid (R05071, EC 1.1.1.86). Catalysed by ketol-acid reductoisomerase: ilvC (ECUMN_4300).
3. 3-Hydroxy-3-methyl-2-oxobutanoic acid <=> (R)-2,3-Dihydroxy-3-methylbutanoate. (R)-2,3-Dihydroxy-3-methylbutanoate + NADP+ <=> 3-Hydroxy-3-methyl-2-oxobutanoic acid + NADPH + H+ (R04440, EC 1.1.1.86). Catalysed by ketol-acid reductoisomerase: ilvC.
* Alternative to steps 2-3: (S)-2-Acetolactate => (R)-2,3-Dihydroxy-3-methylbutanoate. (R)-2,3-Dihydroxy-3-methylbutanoate + NADP+ <=> (S)-2-Acetolactate + NADPH + H+ (R04439, EC 1.1.1.86). Catalysed by ketol-acid reductoisomerase: ilvC.
4. (R)-2,3-Dihydroxy-3-methylbutanoate => 3-Methyl-2-oxobutanoic acid. (R)-2,3-Dihydroxy-3-methylbutanoate <=> 3-Methyl-2-oxobutanoic acid + H2O (R04441, EC 4.2.1.9). Catalysed by dihydroxy-acid dehydratase: ilvD (ECUMN_4297).
5. 3-Methyl-2-oxobutanoic acid => L-Valine. L-Valine + 2-Oxoglutarate <=> 3-Methyl-2-oxobutanoic acid + L-Glutamate (R01214, EC 2.6.1.42). Catalysed by branched-chain amino acid aminotransferase: ilvE (ECUMN_4296).
6. New starting compound: 2-Oxobutanoate => (S)-2-Aceto-2-hydroxybutanoate. Pyruvate + 2-Oxobutanoate <=> (S)-2-Aceto-2-hydroxybutanoate + CO2 (R08648, EC 2.2.1.6). Catalysed by acetolactate synthase I/II/III large subunit: ilvI, ilvB, ilvG; acetolactate synthase I/III small subunit: ilvH, ilvN; acetolactate synthase II small subunit: ilvM.
7. (S)-2-Aceto-2-hydroxybutanoate <=> (R)-3-Hydroxy-3-methyl-2-oxopentanoate (R05069, EC 1.1.1.86). Catalysed by ketol-acid reductoisomerase: ilvC.
8. (R)-3-Hydroxy-3-methyl-2-oxopentanoate <=> (R)-2,3-Dihydroxy-3-methylpentanoate. (R)-2,3-Dihydroxy-3-methylpentanoate + NADP+ <=> (R)-3-Hydroxy-3-methyl-2-oxopentanoate + NADPH + H+ (R05068, EC 1.1.1.86). Catalysed by ketol-acid reductoisomerase: ilvC.
9. (R)-2,3-Dihydroxy-3-methylpentanoate => (S)-3-Methyl-2-oxopentanoic acid. (R)-2,3-Dihydroxy-3-methylpentanoate <=> (S)-3-Methyl-2-oxopentanoic acid + H2O (R05070, EC 4.2.1.9). Catalysed by dihydroxy-acid dehydratase: ilvD.
10. (S)-3-Methyl-2-oxopentanoic acid => L-Isoleucine. L-Isoleucine + 2-Oxoglutarate <=> (S)-3-Methyl-2-oxopentanoic acid + L-Glutamate (R02199, EC 2.6.1.42). Catalysed by branched-chain amino acid aminotransferase: ilvE.

Reaction sequence 2
1. 3-Methyl-2-oxobutanoic acid + Acetyl-CoA => alpha-Isopropylmalate. alpha-Isopropylmalate + CoA <=> Acetyl-CoA + 3-Methyl-2-oxobutanoic acid + H2O (R01213, EC 2.3.3.13). Catalysed by 2-isopropylmalate synthase: leuA (ECUMN_0076).
2. alpha-Isopropylmalate <=> (2R,3S)-3-Isopropylmalate. alpha-Isopropylmalate <=> 2-Isopropylmaleate + H2O (R03968, EC 4.2.1.33). Catalysed by 3-isopropylmalate/(R)-2-methylmalate dehydratase large subunit: leuC (ECUMN_0074); 3-isopropylmalate/(R)-2-methylmalate dehydratase small subunit: leuD (ECUMN_0073). Then: (2R,3S)-3-Isopropylmalate <=> 2-Isopropylmaleate + H2O (R04001, EC 4.2.1.33). Catalysed by 3-isopropylmalate/(R)-2-methylmalate dehydratase large subunit: leuC; 3-isopropylmalate/(R)-2-methylmalate dehydratase small subunit: leuD.
3. (2R,3S)-3-Isopropylmalate => 4-Methyl-2-oxopentanoate. (2R,3S)-3-Isopropylmalate + NAD+ <=> (2S)-2-Isopropyl-3-oxosuccinate + NADH + H+ (R04426, EC 1.1.1.85). Catalysed by 3-isopropylmalate dehydrogenase: leuB (ECUMN_0075). Then: 4-Methyl-2-oxopentanoate + CO2 <=> (2S)-2-Isopropyl-3-oxosuccinate (R01652). Non-enzymatic.

Reaction sequence 3 (genes listed for only part of it)
1. Pyruvate => (R)-2-Methylmalate. Reaction R07399. No gene is listed for this step.
2. (R)-2-Methylmalate => 2-Methylmaleate. (R)-2-Methylmalate <=> 2-Methylmaleate + H2O (R03896, EC 4.2.1.35). Catalysed by 3-isopropylmalate/(R)-2-methylmalate dehydratase large subunit: leuC; 3-isopropylmalate/(R)-2-methylmalate dehydratase small subunit: leuD.
3. 2-Methylmaleate => D-erythro-3-Methylmalate. 2-Methylmaleate + H2O <=> D-erythro-3-Methylmalate (R03898, EC 4.2.1.35). Catalysed by 3-isopropylmalate/(R)-2-methylmalate dehydratase large subunit: leuC; 3-isopropylmalate/(R)-2-methylmalate dehydratase small subunit: leuD.
4. D-erythro-3-Methylmalate => 2-Oxobutanoate. 2-Oxobutanoate + CO2 + NADH + H+ <=> D-erythro-3-Methylmalate + NAD+ (R00994, EC 1.1.1.85). Catalysed by 3-isopropylmalate dehydrogenase: leuB.

Further reactions
* L-Threonine => 2-Oxobutanoate. L-Threonine <=> 2-Oxobutanoate + Ammonia (R00996, EC 4.3.1.19). Catalysed by threonine dehydratase: tdcB (ECUMN_3601), ilvA (ECUMN_4298).
* 3-Methyl-2-oxobutanoic acid <=> L-Valine. L-Valine + Pyruvate <=> 3-Methyl-2-oxobutanoic acid + L-Alanine (R01215, EC 2.6.1.66). Catalysed by valine--pyruvate aminotransferase: avtA (ECUMN_4085); alanine-synthesizing transaminase: yfbQ (ECUMN_2629).
* L-Leucine <=> 4-Methyl-2-oxopentanoate. L-Leucine + 2-Oxoglutarate <=> 4-Methyl-2-oxopentanoate + L-Glutamate (R01090, EC 2.6.1.42). Catalysed by branched-chain amino acid aminotransferase: ilvE.

Compounds on the reference map, across all species
Pyruvate; Acetyl-CoA; 2-Oxobutanoate; L-Leucine; 3-Methyl-2-oxobutanoic acid; L-Valine; L-Threonine; 4-Methyl-2-oxopentanoate; L-Isoleucine; (S)-3-Methyl-2-oxopentanoic acid; 2-Methylmaleate; alpha-Isopropylmalate; (R)-2-Methylmalate; 2-Isopropylmaleate; 3-Hydroxy-3-methyl-2-oxobutanoic acid; (2S)-2-Isopropyl-3-oxosuccinate; (R)-2,3-Dihydroxy-3-methylbutanoate; (2R,3S)-3-Isopropylmalate; (S)-2-Aceto-2-hydroxybutanoate; (R)-2,3-Dihydroxy-3-methylpentanoate; (S)-2-Acetolactate; D-erythro-3-Methylmalate; (R)-3-Hydroxy-3-methyl-2-oxopentanoate

This pathway is Valine, leucine and isoleucine biosynthesis - Escherichia coli O17:K52:H18 UMN026 (ExPEC).
KEGG pathway eum00290
Class: Metabolism > Amino acid metabolism

Modules complete in this genome
* Valine/isoleucine biosynthesis, pyruvate => valine / 2-oxobutanoate => isoleucine (M00019)
* Isoleucine biosynthesis, threonine => 2-oxobutanoate => isoleucine (M00570)
* Leucine biosynthesis, 2-oxoisovalerate => 2-oxoisocaproate (M00432)

Related pathways
* Glycine, serine and threonine metabolism; Valine, leucine and isoleucine degradation; Pyruvate metabolism
